v1 (niazchebuet/mazie_CH): Streptomycin biosynthesis
Organism: Zea mays
11 reactions and 44 genes.
The model file names no subsystems; reactions are grouped by the subsystem or pathway that their identifiers have in BiGG, VMH, KEGG or MetaCyc, so a group may be only a fragment of its pathway.

1. ATP D-glucose 6-phosphotransferase (R00299[c])
   ATP + Alpha-Glucose => ADP + Alpha-Glc-6-P  ( Bundle sheath cytosol)

2. ATP D-glucose 6-phosphotransferase (R00299[d])
   ATP + Alpha-Glucose => ADP + Alpha-Glc-6-P  ( Mesophyll cytosol)

3. dTTP alpha-D-glucose-1-phosphate thymidylyltransferase (R02328[c])
   dTTP + D-Glucose 1-Phosphate <=> Diphosphate + dTDP-D-Glucose  ( Bundle sheath cytosol)

4. dTDPglucose 4,6-hydro-lyase (R06513[c])
   dTDP-D-Glucose <=> H2O + 4,6-Dideoxy-4-Oxo-dTDP-D-Glucose  ( Bundle sheath cytosol)
   Genes: LOC100191862 or LOC100273781

5. dTTP alpha-D-glucose-1-phosphate thymidylyltransferase (R02328[d])
   dTTP + D-Glucose 1-Phosphate <=> Diphosphate + dTDP-D-Glucose  ( Mesophyll cytosol)

6. dTDPglucose 4,6-hydro-lyase (R06513[d])
   dTDP-D-Glucose <=> H2O + 4,6-Dideoxy-4-Oxo-dTDP-D-Glucose  ( Mesophyll cytosol)
   Genes: LOC100191862 or LOC100273781

7. dTDP-6-deoxy-L-mannose NADP+ 4-oxidoreductase (R02777[n])
   NADP + dTDP-6-Deoxy-L-Mannose <=> H+ + NADPH + dTDP-4-Dehydro-6-Deoxy-Beta-L-Mannose  ( Mesophyll mitochondria)
   Genes: sm1 or GRMZM5G878607 or sm1 or LOC103647545 or sm1 or LOC100383103 or sm1 or LOC100274888 or sm1 or LOC103637966 or sm1 or LOC103638108 or sm1 or LOC100283867 or sm1 or LOC100383292 or sm1 or LOC100273781 or sm1 or LOC100285088 or sm1 or LOC100193447 or sm1 or LOC103639352 or sm1 or LOC100272553 or sm1 or LOC103636518 or sm1 or LOC100283489 or sm1 or LOC103634175 or sm1 or LOC100280936 or sm1 or LOC100193772 or sm1 or LOC103630226 or sm1 or LOC100286359 or sm1 or LOC100193755 or sm1 or LOC100274751 or sm1 or LOC100282690 or sm1 or LOC100284132 or sm1 or LOC100284577 or sm1 or LOC732831 or sm1 or LOC100279339 or sm1 or LOC100284854 or sm1 or LOC100280696 or sm1 or GRMZM2G170336 or sm1 or LOC100191862 or sm1 or LOC103634467 or sm1 or LOC100304323 or sm1 or LOC542127 or sm1 or LOC100283692 or sm1 or LOC103642738 or sm1 or LOC103645214 or sm1 or LOC100284107 or sm1 or LOC100284107 or sm1 or LOC109942298 or GRMZM5G878607 or LOC103647545 or GRMZM5G878607 or LOC100383103 or GRMZM5G878607 or LOC100274888 or GRMZM5G878607 or LOC103637966 or GRMZM5G878607 or LOC103638108 or GRMZM5G878607 or LOC100283867 or GRMZM5G878607 or LOC100383292 or GRMZM5G878607 or LOC100273781 or GRMZM5G878607 or LOC100285088 or GRMZM5G878607 or LOC100193447 or GRMZM5G878607 or LOC103639352 or GRMZM5G878607 or LOC100272553 or GRMZM5G878607 or LOC103636518 or GRMZM5G878607 or LOC100283489 or GRMZM5G878607 or LOC103634175 or GRMZM5G878607 or LOC100280936 or GRMZM5G878607 or LOC100193772 or GRMZM5G878607 or LOC103630226 or GRMZM5G878607 or LOC100286359 or GRMZM5G878607 or LOC100193755 or GRMZM5G878607 or LOC100274751 or GRMZM5G878607 or LOC100282690 or GRMZM5G878607 or LOC100284132 or GRMZM5G878607 or LOC100284577 or GRMZM5G878607 or LOC732831 or GRMZM5G878607 or LOC100279339 or GRMZM5G878607 or LOC100284854 or GRMZM5G878607 or LOC100280696 or GRMZM5G878607 or GRMZM2G170336 or GRMZM5G878607 or LOC100191862 or GRMZM5G878607 or LOC103634467 or GRMZM5G878607 or LOC100304323 or GRMZM5G878607 or LOC542127 or GRMZM5G878607 or LOC100283692 or GRMZM5G878607 or LOC103642738 or GRMZM5G878607 or LOC103645214 or GRMZM5G878607 or LOC100284107 or GRMZM5G878607 or LOC100284107 or GRMZM5G878607 or LOC109942298 or LOC103647545 or LOC100383103 or LOC103647545 or LOC100274888 or LOC103647545 or LOC103637966 or LOC103647545 or LOC103638108 or LOC103647545 or LOC100283867 or LOC103647545 or LOC100383292 or LOC103647545 or LOC100273781 or LOC103647545 or LOC100285088 or LOC103647545 or LOC100193447 or LOC103647545 or LOC103639352 or LOC103647545 or LOC100272553 or LOC103647545 or LOC103636518 or LOC103647545 or LOC100283489 or LOC103647545 or LOC103634175 or LOC103647545 or LOC100280936 or LOC103647545 or LOC100193772 or LOC103647545 or LOC103630226 or LOC103647545 or LOC100286359 or LOC103647545 or LOC100193755 or LOC103647545 or LOC100274751 or LOC103647545 or LOC100282690 or LOC103647545 or LOC100284132 or LOC103647545 or LOC100284577 or LOC103647545 or LOC732831 or LOC103647545 or LOC100279339 or LOC103647545 or LOC100284854 or LOC103647545 or LOC100280696 or LOC103647545 or GRMZM2G170336 or LOC103647545 or LOC100191862 or LOC103647545 or LOC103634467 or LOC103647545 or LOC100304323 or LOC103647545 or LOC542127 or LOC103647545 or LOC100283692 or LOC103647545 or LOC103642738 or LOC103647545 or LOC103645214 or LOC103647545 or LOC100284107 or LOC103647545 or LOC100284107 or LOC103647545 or LOC109942298 or LOC100383103 or LOC100274888 or LOC100383103 or LOC103637966 or LOC100383103 or LOC103638108 or LOC100383103 or LOC100283867 or LOC100383103 or LOC100383292 or LOC100383103 or LOC100273781 or LOC100383103 or LOC100285088 or LOC100383103 or LOC100193447 or LOC100383103 or LOC103639352 or LOC100383103 or LOC100272553 or LOC100383103 or LOC103636518 or LOC100383103 or LOC100283489 or LOC100383103 or LOC103634175 or LOC100383103 or LOC100280936 or LOC100383103 or LOC100193772 or LOC100383103 or LOC103630226 or LOC100383103 or LOC100286359 or LOC100383103 or LOC100193755 or LOC100383103 or LOC100274751 or LOC100383103 or LOC100282690 or LOC100383103 or LOC100284132 or LOC100383103 or LOC100284577 or LOC100383103 or LOC732831 or LOC100383103 or LOC100279339 or LOC100383103 or LOC100284854 or LOC100383103 or LOC100280696 or LOC100383103 or GRMZM2G170336 or LOC100383103 or LOC100191862 or LOC100383103 or LOC103634467 or LOC100383103 or LOC100304323 or LOC100383103 or LOC542127 or LOC100383103 or LOC100283692 or LOC100383103 or LOC103642738 or LOC100383103 or LOC103645214 or LOC100383103 or LOC100284107 or LOC100383103 or LOC100284107 or LOC100383103 or LOC109942298 or LOC100274888 or LOC103637966 or LOC100274888 or LOC103638108 or LOC100274888 or LOC100283867 or LOC100274888 or LOC100383292 or LOC100274888 or LOC100273781 or LOC100274888 or LOC100285088 or LOC100274888 or LOC100193447 or LOC100274888 or LOC103639352 or LOC100274888 or LOC100272553 or LOC100274888 or LOC103636518 or LOC100274888 or LOC100283489 or LOC100274888 or LOC103634175 or LOC100274888 or LOC100280936 or LOC100274888 or LOC100193772 or LOC100274888 or LOC103630226 or LOC100274888 or LOC100286359 or LOC100274888 or LOC100193755 or LOC100274888 or LOC100274751 or LOC100274888 or LOC100282690 or LOC100274888 or LOC100284132 or LOC100274888 or LOC100284577 or LOC100274888 or LOC732831 or LOC100274888 or LOC100279339 or LOC100274888 or LOC100284854 or LOC100274888 or LOC100280696 or LOC100274888 or GRMZM2G170336 or LOC100274888 or LOC100191862 or LOC100274888 or LOC103634467 or LOC100274888 or LOC100304323 or LOC100274888 or LOC542127 or LOC100274888 or LOC100283692 or LOC100274888 or LOC103642738 or LOC100274888 or LOC103645214 or LOC100274888 or LOC100284107 or LOC100274888 or LOC100284107 or LOC100274888 or LOC109942298 or LOC103637966 or LOC103638108 or LOC103637966 or LOC100283867 or LOC103637966 or LOC100383292 or LOC103637966 or LOC100273781 or LOC103637966 or LOC100285088 or LOC103637966 or LOC100193447 or LOC103637966 or LOC103639352 or LOC103637966 or LOC100272553 or LOC103637966 or LOC103636518 or LOC103637966 or LOC100283489 or LOC103637966 or LOC103634175 or LOC103637966 or LOC100280936 or LOC103637966 or LOC100193772 or LOC103637966 or LOC103630226 or LOC103637966 or LOC100286359 or LOC103637966 or LOC100193755 or LOC103637966 or LOC100274751 or LOC103637966 or LOC100282690 or LOC103637966 or LOC100284132 or LOC103637966 or LOC100284577 or LOC103637966 or LOC732831 or LOC103637966 or LOC100279339 or LOC103637966 or LOC100284854 or LOC103637966 or LOC100280696 or LOC103637966 or GRMZM2G170336 or LOC103637966 or LOC100191862 or LOC103637966 or LOC103634467 or LOC103637966 or LOC100304323 or LOC103637966 or LOC542127 or LOC103637966 or LOC100283692 or LOC103637966 or LOC103642738 or LOC103637966 or LOC103645214 or LOC103637966 or LOC100284107 or LOC103637966 or LOC100284107 or LOC103637966 or LOC109942298 or LOC103638108 or LOC100283867 or LOC103638108 or LOC100383292 or LOC103638108 or LOC100273781 or LOC103638108 or LOC100285088 or LOC103638108 or LOC100193447 or LOC103638108 or LOC103639352 or LOC103638108 or LOC100272553 or LOC103638108 or LOC103636518 or LOC103638108 or LOC100283489 or LOC103638108 or LOC103634175 or LOC103638108 or LOC100280936 or LOC103638108 or LOC100193772 or LOC103638108 or LOC103630226 or LOC103638108 or LOC100286359 or LOC103638108 or LOC100193755 or LOC103638108 or LOC100274751 or LOC103638108 or LOC100282690 or LOC103638108 or LOC100284132 or LOC103638108 or LOC100284577 or LOC103638108 or LOC732831 or LOC103638108 or LOC100279339 or LOC103638108 or LOC100284854 or LOC103638108 or LOC100280696 or LOC103638108 or GRMZM2G170336 or LOC103638108 or LOC100191862 or LOC103638108 or LOC103634467 or LOC103638108 or LOC100304323 or LOC103638108 or LOC542127 or LOC103638108 or LOC100283692 or LOC103638108 or LOC103642738 or LOC103638108 or LOC103645214 or LOC103638108 or LOC100284107 or LOC103638108 or LOC100284107 or LOC103638108 or LOC109942298 or LOC100283867 or LOC100383292 or LOC100283867 or LOC100273781 or LOC100283867 or LOC100285088 or LOC100283867 or LOC100193447 or LOC100283867 or LOC103639352 or LOC100283867 or LOC100272553 or LOC100283867 or LOC103636518 or LOC100283867 or LOC100283489 or LOC100283867 or LOC103634175 or LOC100283867 or LOC100280936 or LOC100283867 or LOC100193772 or LOC100283867 or LOC103630226 or LOC100283867 or LOC100286359 or LOC100283867 or LOC100193755 or LOC100283867 or LOC100274751 or LOC100283867 or LOC100282690 or LOC100283867 or LOC100284132 or LOC100283867 or LOC100284577 or LOC100283867 or LOC732831 or LOC100283867 or LOC100279339 or LOC100283867 or LOC100284854 or LOC100283867 or LOC100280696 or LOC100283867 or GRMZM2G170336 or LOC100283867 or LOC100191862 or LOC100283867 or LOC103634467 or LOC100283867 or LOC100304323 or LOC100283867 or LOC542127 or LOC100283867 or LOC100283692 or LOC100283867 or LOC103642738 or LOC100283867 or LOC103645214 or LOC100283867 or LOC100284107 or LOC100283867 or LOC100284107 or LOC100283867 or LOC109942298 or LOC100383292 or LOC100273781 or LOC100383292 or LOC100285088 or LOC100383292 or LOC100193447 or LOC100383292 or LOC103639352 or LOC100383292 or LOC100272553 or LOC100383292 or LOC103636518 or LOC100383292 or LOC100283489 or LOC100383292 or LOC103634175 or LOC100383292 or LOC100280936 or LOC100383292 or LOC100193772 or LOC100383292 or LOC103630226 or LOC100383292 or LOC100286359 or LOC100383292 or LOC100193755 or LOC100383292 or LOC100274751 or LOC100383292 or LOC100282690 or LOC100383292 or LOC100284132 or LOC100383292 or LOC100284577 or LOC100383292 or LOC732831 or LOC100383292 or LOC100279339 or LOC100383292 or LOC100284854 or LOC100383292 or LOC100280696 or LOC100383292 or GRMZM2G170336 or LOC100383292 or LOC100191862 or LOC100383292 or LOC103634467 or LOC100383292 or LOC100304323 or LOC100383292 or LOC542127 or LOC100383292 or LOC100283692 or LOC100383292 or LOC103642738 or LOC100383292 or LOC103645214 or LOC100383292 or LOC100284107 or LOC100383292 or LOC100284107 or LOC100383292 or LOC109942298 or LOC100273781 or LOC100285088 or LOC100273781 or LOC100193447 or LOC100273781 or LOC103639352 or LOC100273781 or LOC100272553 or LOC100273781 or LOC103636518 or LOC100273781 or LOC100283489 or LOC100273781 or LOC103634175 or LOC100273781 or LOC100280936 or LOC100273781 or LOC100193772 or LOC100273781 or LOC103630226 or LOC100273781 or LOC100286359 or LOC100273781 or LOC100193755 or LOC100273781 or LOC100274751 or LOC100273781 or LOC100282690 or LOC100273781 or LOC100284132 or LOC100273781 or LOC100284577 or LOC100273781 or LOC732831 or LOC100273781 or LOC100279339 or LOC100273781 or LOC100284854 or LOC100273781 or LOC100280696 or LOC100273781 or GRMZM2G170336 or LOC100273781 or LOC100191862 or LOC100273781 or LOC103634467 or LOC100273781 or LOC100304323 or LOC100273781 or LOC542127 or LOC100273781 or LOC100283692 or LOC100273781 or LOC103642738 or LOC100273781 or LOC103645214 or LOC100273781 or LOC100284107 or LOC100273781 or LOC100284107 or LOC100273781 or LOC109942298 or LOC100285088 or LOC100193447 or LOC100285088 or LOC103639352 or LOC100285088 or LOC100272553 or LOC100285088 or LOC103636518 or LOC100285088 or LOC100283489 or LOC100285088 or LOC103634175 or LOC100285088 or LOC100280936 or LOC100285088 or LOC100193772 or LOC100285088 or LOC103630226 or LOC100285088 or LOC100286359 or LOC100285088 or LOC100193755 or LOC100285088 or LOC100274751 or LOC100285088 or LOC100282690 or LOC100285088 or LOC100284132 or LOC100285088 or LOC100284577 or LOC100285088 or LOC732831 or LOC100285088 or LOC100279339 or LOC100285088 or LOC100284854 or LOC100285088 or LOC100280696 or LOC100285088 or GRMZM2G170336 or LOC100285088 or LOC100191862 or LOC100285088 or LOC103634467 or LOC100285088 or LOC100304323 or LOC100285088 or LOC542127 or LOC100285088 or LOC100283692 or LOC100285088 or LOC103642738 or LOC100285088 or LOC103645214 or LOC100285088 or LOC100284107 or LOC100285088 or LOC100284107 or LOC100285088 or LOC109942298 or LOC100193447 or LOC103639352 or LOC100193447 or LOC100272553 or LOC100193447 or LOC103636518 or LOC100193447 or LOC100283489 or LOC100193447 or LOC103634175 or LOC100193447 or LOC100280936 or LOC100193447 or LOC100193772 or LOC100193447 or LOC103630226 or LOC100193447 or LOC100286359 or LOC100193447 or LOC100193755 or LOC100193447 or LOC100274751 or LOC100193447 or LOC100282690 or LOC100193447 or LOC100284132 or LOC100193447 or LOC100284577 or LOC100193447 or LOC732831 or LOC100193447 or LOC100279339 or LOC100193447 or LOC100284854 or LOC100193447 or LOC100280696 or LOC100193447 or GRMZM2G170336 or LOC100193447 or LOC100191862 or LOC100193447 or LOC103634467 or LOC100193447 or LOC100304323 or LOC100193447 or LOC542127 or LOC100193447 or LOC100283692 or LOC100193447 or LOC103642738 or LOC100193447 or LOC103645214 or LOC100193447 or LOC100284107 or LOC100193447 or LOC100284107 or LOC100193447 or LOC109942298 or LOC103639352 or LOC100272553 or LOC103639352 or LOC103636518 or LOC103639352 or LOC100283489 or LOC103639352 or LOC103634175 or LOC103639352 or LOC100280936 or LOC103639352 or LOC100193772 or LOC103639352 or LOC103630226 or LOC103639352 or LOC100286359 or LOC103639352 or LOC100193755 or LOC103639352 or LOC100274751 or LOC103639352 or LOC100282690 or LOC103639352 or LOC100284132 or LOC103639352 or LOC100284577 or LOC103639352 or LOC732831 or LOC103639352 or LOC100279339 or LOC103639352 or LOC100284854 or LOC103639352 or LOC100280696 or LOC103639352 or GRMZM2G170336 or LOC103639352 or LOC100191862 or LOC103639352 or LOC103634467 or LOC103639352 or LOC100304323 or LOC103639352 or LOC542127 or LOC103639352 or LOC100283692 or LOC103639352 or LOC103642738 or LOC103639352 or LOC103645214 or LOC103639352 or LOC100284107 or LOC103639352 or LOC100284107 or LOC103639352 or LOC109942298 or LOC100272553 or LOC103636518 or LOC100272553 or LOC100283489 or LOC100272553 or LOC103634175 or LOC100272553 or LOC100280936 or LOC100272553 or LOC100193772 or LOC100272553 or LOC103630226 or LOC100272553 or LOC100286359 or LOC100272553 or LOC100193755 or LOC100272553 or LOC100274751 or LOC100272553 or LOC100282690 or LOC100272553 or LOC100284132 or LOC100272553 or LOC100284577 or LOC100272553 or LOC732831 or LOC100272553 or LOC100279339 or LOC100272553 or LOC100284854 or LOC100272553 or LOC100280696 or LOC100272553 or GRMZM2G170336 or LOC100272553 or LOC100191862 or LOC100272553 or LOC103634467 or LOC100272553 or LOC100304323 or LOC100272553 or LOC542127 or LOC100272553 or LOC100283692 or LOC100272553 or LOC103642738 or LOC100272553 or LOC103645214 or LOC100272553 or LOC100284107 or LOC100272553 or LOC100284107 or LOC100272553 or LOC109942298 or LOC103636518 or LOC100283489 or LOC103636518 or LOC103634175 or LOC103636518 or LOC100280936 or LOC103636518 or LOC100193772 or LOC103636518 or LOC103630226 or LOC103636518 or LOC100286359 or LOC103636518 or LOC100193755 or LOC103636518 or LOC100274751 or LOC103636518 or LOC100282690 or LOC103636518 or LOC100284132 or LOC103636518 or LOC100284577 or LOC103636518 or LOC732831 or LOC103636518 or LOC100279339 or LOC103636518 or LOC100284854 or LOC103636518 or LOC100280696 or LOC103636518 or GRMZM2G170336 or LOC103636518 or LOC100191862 or LOC103636518 or LOC103634467 or LOC103636518 or LOC100304323 or LOC103636518 or LOC542127 or LOC103636518 or LOC100283692 or LOC103636518 or LOC103642738 or LOC103636518 or LOC103645214 or LOC103636518 or LOC100284107 or LOC103636518 or LOC100284107 or LOC103636518 or LOC109942298 or LOC100283489 or LOC103634175 or LOC100283489 or LOC100280936 or LOC100283489 or LOC100193772 or LOC100283489 or LOC103630226 or LOC100283489 or LOC100286359 or LOC100283489 or LOC100193755 or LOC100283489 or LOC100274751 or LOC100283489 or LOC100282690 or LOC100283489 or LOC100284132 or LOC100283489 or LOC100284577 or LOC100283489 or LOC732831 or LOC100283489 or LOC100279339 or LOC100283489 or LOC100284854 or LOC100283489 or LOC100280696 or LOC100283489 or GRMZM2G170336 or LOC100283489 or LOC100191862 or LOC100283489 or LOC103634467 or LOC100283489 or LOC100304323 or LOC100283489 or LOC542127 or LOC100283489 or LOC100283692 or LOC100283489 or LOC103642738 or LOC100283489 or LOC103645214 or LOC100283489 or LOC100284107 or LOC100283489 or LOC100284107 or LOC100283489 or LOC109942298 or LOC103634175 or LOC100280936 or LOC103634175 or LOC100193772 or LOC103634175 or LOC103630226 or LOC103634175 or LOC100286359 or LOC103634175 or LOC100193755 or LOC103634175 or LOC100274751 or LOC103634175 or LOC100282690 or LOC103634175 or LOC100284132 or LOC103634175 or LOC100284577 or LOC103634175 or LOC732831 or LOC103634175 or LOC100279339 or LOC103634175 or LOC100284854 or LOC103634175 or LOC100280696 or LOC103634175 or GRMZM2G170336 or LOC103634175 or LOC100191862 or LOC103634175 or LOC103634467 or LOC103634175 or LOC100304323 or LOC103634175 or LOC542127 or LOC103634175 or LOC100283692 or LOC103634175 or LOC103642738 or LOC103634175 or LOC103645214 or LOC103634175 or LOC100284107 or LOC103634175 or LOC100284107 or LOC103634175 or LOC109942298 or LOC100280936 or LOC100193772 or LOC100280936 or LOC103630226 or LOC100280936 or LOC100286359 or LOC100280936 or LOC100193755 or LOC100280936 or LOC100274751 or LOC100280936 or LOC100282690 or LOC100280936 or LOC100284132 or LOC100280936 or LOC100284577 or LOC100280936 or LOC732831 or LOC100280936 or LOC100279339 or LOC100280936 or LOC100284854 or LOC100280936 or LOC100280696 or LOC100280936 or GRMZM2G170336 or LOC100280936 or LOC100191862 or LOC100280936 or LOC103634467 or LOC100280936 or LOC100304323 or LOC100280936 or LOC542127 or LOC100280936 or LOC100283692 or LOC100280936 or LOC103642738 or LOC100280936 or LOC103645214 or LOC100280936 or LOC100284107 or LOC100280936 or LOC100284107 or LOC100280936 or LOC109942298 or LOC100193772 or LOC103630226 or LOC100193772 or LOC100286359 or LOC100193772 or LOC100193755 or LOC100193772 or LOC100274751 or LOC100193772 or LOC100282690 or LOC100193772 or LOC100284132 or LOC100193772 or LOC100284577 or LOC100193772 or LOC732831 or LOC100193772 or LOC100279339 or LOC100193772 or LOC100284854 or LOC100193772 or LOC100280696 or LOC100193772 or GRMZM2G170336 or LOC100193772 or LOC100191862 or LOC100193772 or LOC103634467 or LOC100193772 or LOC100304323 or LOC100193772 or LOC542127 or LOC100193772 or LOC100283692 or LOC100193772 or LOC103642738 or LOC100193772 or LOC103645214 or LOC100193772 or LOC100284107 or LOC100193772 or LOC100284107 or LOC100193772 or LOC109942298 or LOC103630226 or LOC100286359 or LOC103630226 or LOC100193755 or LOC103630226 or LOC100274751 or LOC103630226 or LOC100282690 or LOC103630226 or LOC100284132 or LOC103630226 or LOC100284577 or LOC103630226 or LOC732831 or LOC103630226 or LOC100279339 or LOC103630226 or LOC100284854 or LOC103630226 or LOC100280696 or LOC103630226 or GRMZM2G170336 or LOC103630226 or LOC100191862 or LOC103630226 or LOC103634467 or LOC103630226 or LOC100304323 or LOC103630226 or LOC542127 or LOC103630226 or LOC100283692 or LOC103630226 or LOC103642738 or LOC103630226 or LOC103645214 or LOC103630226 or LOC100284107 or LOC103630226 or LOC100284107 or LOC103630226 or LOC109942298 or LOC100286359 or LOC100193755 or LOC100286359 or LOC100274751 or LOC100286359 or LOC100282690 or LOC100286359 or LOC100284132 or LOC100286359 or LOC100284577 or LOC100286359 or LOC732831 or LOC100286359 or LOC100279339 or LOC100286359 or LOC100284854 or LOC100286359 or LOC100280696 or LOC100286359 or GRMZM2G170336 or LOC100286359 or LOC100191862 or LOC100286359 or LOC103634467 or LOC100286359 or LOC100304323 or LOC100286359 or LOC542127 or LOC100286359 or LOC100283692 or LOC100286359 or LOC103642738 or LOC100286359 or LOC103645214 or LOC100286359 or LOC100284107 or LOC100286359 or LOC100284107 or LOC100286359 or LOC109942298 or LOC100193755 or LOC100274751 or LOC100193755 or LOC100282690 or LOC100193755 or LOC100284132 or LOC100193755 or LOC100284577 or LOC100193755 or LOC732831 or LOC100193755 or LOC100279339 or LOC100193755 or LOC100284854 or LOC100193755 or LOC100280696 or LOC100193755 or GRMZM2G170336 or LOC100193755 or LOC100191862 or LOC100193755 or LOC103634467 or LOC100193755 or LOC100304323 or LOC100193755 or LOC542127 or LOC100193755 or LOC100283692 or LOC100193755 or LOC103642738 or LOC100193755 or LOC103645214 or LOC100193755 or LOC100284107 or LOC100193755 or LOC100284107 or LOC100193755 or LOC109942298 or LOC100274751 or LOC100282690 or LOC100274751 or LOC100284132 or LOC100274751 or LOC100284577 or LOC100274751 or LOC732831 or LOC100274751 or LOC100279339 or LOC100274751 or LOC100284854 or LOC100274751 or LOC100280696 or LOC100274751 or GRMZM2G170336 or LOC100274751 or LOC100191862 or LOC100274751 or LOC103634467 or LOC100274751 or LOC100304323 or LOC100274751 or LOC542127 or LOC100274751 or LOC100283692 or LOC100274751 or LOC103642738 or LOC100274751 or LOC103645214 or LOC100274751 or LOC100284107 or LOC100274751 or LOC100284107 or LOC100274751 or LOC109942298 or LOC100282690 or LOC100284132 or LOC100282690 or LOC100284577 or LOC100282690 or LOC732831 or LOC100282690 or LOC100279339 or LOC100282690 or LOC100284854 or LOC100282690 or LOC100280696 or LOC100282690 or GRMZM2G170336 or LOC100282690 or LOC100191862 or LOC100282690 or LOC103634467 or LOC100282690 or LOC100304323 or LOC100282690 or LOC542127 or LOC100282690 or LOC100283692 or LOC100282690 or LOC103642738 or LOC100282690 or LOC103645214 or LOC100282690 or LOC100284107 or LOC100282690 or LOC100284107 or LOC100282690 or LOC109942298 or LOC100284132 or LOC100284577 or LOC100284132 or LOC732831 or LOC100284132 or LOC100279339 or LOC100284132 or LOC100284854 or LOC100284132 or LOC100280696 or LOC100284132 or GRMZM2G170336 or LOC100284132 or LOC100191862 or LOC100284132 or LOC103634467 or LOC100284132 or LOC100304323 or LOC100284132 or LOC542127 or LOC100284132 or LOC100283692 or LOC100284132 or LOC103642738 or LOC100284132 or LOC103645214 or LOC100284132 or LOC100284107 or LOC100284132 or LOC100284107 or LOC100284132 or LOC109942298 or LOC100284577 or LOC732831 or LOC100284577 or LOC100279339 or LOC100284577 or LOC100284854 or LOC100284577 or LOC100280696 or LOC100284577 or GRMZM2G170336 or LOC100284577 or LOC100191862 or LOC100284577 or LOC103634467 or LOC100284577 or LOC100304323 or LOC100284577 or LOC542127 or LOC100284577 or LOC100283692 or LOC100284577 or LOC103642738 or LOC100284577 or LOC103645214 or LOC100284577 or LOC100284107 or LOC100284577 or LOC100284107 or LOC100284577 or LOC109942298 or LOC732831 or LOC100279339 or LOC732831 or LOC100284854 or LOC732831 or LOC100280696 or LOC732831 or GRMZM2G170336 or LOC732831 or LOC100191862 or LOC732831 or LOC103634467 or LOC732831 or LOC100304323 or LOC732831 or LOC542127 or LOC732831 or LOC100283692 or LOC732831 or LOC103642738 or LOC732831 or LOC103645214 or LOC732831 or LOC100284107 or LOC732831 or LOC100284107 or LOC732831 or LOC109942298 or LOC100279339 or LOC100284854 or LOC100279339 or LOC100280696 or LOC100279339 or GRMZM2G170336 or LOC100279339 or LOC100191862 or LOC100279339 or LOC103634467 or LOC100279339 or LOC100304323 or LOC100279339 or LOC542127 or LOC100279339 or LOC100283692 or LOC100279339 or LOC103642738 or LOC100279339 or LOC103645214 or LOC100279339 or LOC100284107 or LOC100279339 or LOC100284107 or LOC100279339 or LOC109942298 or LOC100284854 or LOC100280696 or LOC100284854 or GRMZM2G170336 or LOC100284854 or LOC100191862 or LOC100284854 or LOC103634467 or LOC100284854 or LOC100304323 or LOC100284854 or LOC542127 or LOC100284854 or LOC100283692 or LOC100284854 or LOC103642738 or LOC100284854 or LOC103645214 or LOC100284854 or LOC100284107 or LOC100284854 or LOC100284107 or LOC100284854 or LOC109942298 or LOC100280696 or GRMZM2G170336 or LOC100280696 or LOC100191862 or LOC100280696 or LOC103634467 or LOC100280696 or LOC100304323 or LOC100280696 or LOC542127 or LOC100280696 or LOC100283692 or LOC100280696 or LOC103642738 or LOC100280696 or LOC103645214 or LOC100280696 or LOC100284107 or LOC100280696 or LOC100284107 or LOC100280696 or LOC109942298 or GRMZM2G170336 or LOC100191862 or GRMZM2G170336 or LOC103634467 or GRMZM2G170336 or LOC100304323 or GRMZM2G170336 or LOC542127 or GRMZM2G170336 or LOC100283692 or GRMZM2G170336 or LOC103642738 or GRMZM2G170336 or LOC103645214 or GRMZM2G170336 or LOC100284107 or GRMZM2G170336 or LOC100284107 or GRMZM2G170336 or LOC109942298 or LOC100191862 or LOC103634467 or LOC100191862 or LOC100304323 or LOC100191862 or LOC542127 or LOC100191862 or LOC100283692 or LOC100191862 or LOC103642738 or LOC100191862 or LOC103645214 or LOC100191862 or LOC100284107 or LOC100191862 or LOC100284107 or LOC100191862 or LOC109942298 or LOC103634467 or LOC100304323 or LOC103634467 or LOC542127 or LOC103634467 or LOC100283692 or LOC103634467 or LOC103642738 or LOC103634467 or LOC103645214 or LOC103634467 or LOC100284107 or LOC103634467 or LOC100284107 or LOC103634467 or LOC109942298 or LOC100304323 or LOC542127 or LOC100304323 or LOC100283692 or LOC100304323 or LOC103642738 or LOC100304323 or LOC103645214 or LOC100304323 or LOC100284107 or LOC100304323 or LOC100284107 or LOC100304323 or LOC109942298 or LOC542127 or LOC100283692 or LOC542127 or LOC103642738 or LOC542127 or LOC103645214 or LOC542127 or LOC100284107 or LOC542127 or LOC100284107 or LOC542127 or LOC109942298 or LOC100283692 or LOC103642738 or LOC100283692 or LOC103645214 or LOC100283692 or LOC100284107 or LOC100283692 or LOC100284107 or LOC100283692 or LOC109942298 or LOC103642738 or LOC103645214 or LOC103642738 or LOC100284107 or LOC103642738 or LOC100284107 or LOC103642738 or LOC109942298 or LOC103645214 or LOC100284107 or LOC103645214 or LOC100284107 or LOC103645214 or LOC109942298 or LOC100284107 or LOC100284107 or LOC100284107 or LOC109942298 or LOC100284107 or LOC109942298

8. dTDPglucose 4,6-hydro-lyase (R06513[p])
   dTDP-D-Glucose <=> H2O + 4,6-Dideoxy-4-Oxo-dTDP-D-Glucose  ( Bundle sheath plastid)
   Genes: LOC100191862 or LOC100273781

9. dTDPglucose 4,6-hydro-lyase (R06513[q])
   dTDP-D-Glucose <=> H2O + 4,6-Dideoxy-4-Oxo-dTDP-D-Glucose  ( Mesophyll plastid)
   Genes: LOC100191862 or LOC100273781

10. 1D-myo-inositol-3-phosphate lyase (isomerizing) (R07324[p])
   Alpha-Glc-6-P => 1-L-Myo-Inositol-1-P  ( Bundle sheath plastid)
   Genes: LOC100384851

11. 1D-myo-Inositol 3-phosphate phosphohydrolase (R01187[p])
   H2O + 1-L-Myo-Inositol-1-P => Orthophosphate + Myo-Inositol  ( Bundle sheath plastid)
   Genes: LOC100283131 or LOC100280816 or LOC100384405

Genes: LOC100283131, LOC100280816, LOC100384405, sm1, GRMZM5G878607, LOC103647545, LOC100383103, LOC100274888, LOC103637966, LOC103638108, LOC100283867, LOC100383292, LOC100273781, LOC100285088, LOC100193447, LOC103639352, LOC100272553, LOC103636518, LOC100283489, LOC103634175, LOC100280936, LOC100193772, LOC103630226, LOC100286359, LOC100193755, LOC100274751, LOC100282690, LOC100284132, LOC100284577, LOC732831, LOC100279339, LOC100284854, LOC100280696, GRMZM2G170336, LOC100191862, LOC103634467, LOC100304323, LOC542127, LOC100283692, LOC103642738, LOC103645214, LOC100284107, LOC109942298, LOC100384851